Pentose and glucuronate interconversions in Bifidobacterium adolescentis (metagenomic species pangenome msp_0263)
Subsystem of Gut microbiome atlas model msp_0263, a genome-scale metabolic model of Bifidobacterium adolescentis (metagenomic species pangenome msp_0263). It holds 21 reactions.
The model file names no subsystems; reactions are grouped by the subsystem or pathway that their identifiers have in BiGG, VMH, KEGG or MetaCyc, so a group may be only a fragment of its pathway.

1. UTP:alpha-D-glucose-1-phosphate uridylyltransferase (rxn00213), EC 2.7.7.9
   UTP + Glucose-1-phosphate ⇌ PPi + UDP-glucose  (cytosol)

2. UDPglucose:NAD+ oxidoreductase (rxn00211), EC 1.1.1.22
   H2O + 2 NAD + UDP-glucose → 2 NADH + 3 H+ + UDPglucuronate  (cytosol)

3. D-xylose:NAD+ 1-oxidoreductase (rxn01041), EC 1.1.1.175, 1.1.1.121
   NAD + Xylose ⇌ NADH + H+ + D-Xylonolactone  (cytosol)

4. D-xylose:NADP+ 1-oxidoreductase (rxn01042), EC 1.1.1.179
   NADP + Xylose ⇌ NADPH + H+ + D-Xylonolactone  (cytosol)

5. Xylitol:NADP+ oxidoreductase (rxn01043), EC 1.1.1.21
   NADPH + H+ + Xylose → NADP + Xylitol  (cytosol)

6. D-Xylose ketol-isomerase (rxn01044), EC 5.3.1.5
   Xylose ⇌ D-Lyxulose  (cytosol)

7. ATP:D-xylulose 5-phosphotransferase (rxn01199), EC 2.7.1.17
   ATP + D-Lyxulose → ADP + D-Xylulose5-phosphate  (cytosol)

8. Xylitol:NAD+ 2-oxidoreductase (D-xylulose-forming) (rxn01385), EC 1.1.1.9
   NADH + H+ + D-Lyxulose → NAD + Xylitol  (cytosol)

9. D-Lyxose ketol-isomerase (rxn01386), EC 5.3.1.15
   D-Lyxulose ⇌ D-Lyxose  (cytosol)

10. D-arabinitol:NADP+ oxidoreductase (rxn04941), EC 1.1.1.287
   NADPH + H+ + D-Lyxulose → NADP + D-Lyxitol  (cytosol)

11. D-arabinitol:NADP+ oxidoreductase (rxn04942), EC 1.1.1.287
   NADP + D-Lyxitol ⇌ NADPH + H+ + D-Ribulose  (cytosol)

12. ATP:D-ribulose 5-phosphotransferase (rxn01114), EC 2.7.1.16, 2.7.1.47
   ATP + D-Ribulose → ADP + D-Ribulose5-phosphate  (cytosol)

13. D-arabinitol:NAD+ 2-oxidoreductase (D-ribulose-forming) (rxn04932), EC 1.1.1.250
   NADH + H+ + D-Ribulose → NAD + D-Lyxitol  (cytosol)

14. L-Arabinose ketol-isomerase (rxn01292), EC 5.3.1.4
   L-Arabinose ⇌ L-Ribulose  (cytosol)

15. ATP:L-ribulose 5-phosphotransferase (rxn01763), EC 2.7.1.16
   ATP + L-Ribulose → ADP + L-ribulose-5-phosphate  (cytosol)

16. ATP:L-rhamnulose 1-phosphotransferase (rxn01390), EC 2.7.1.5
   ATP + L-Lyxulose ⇌ ADP + L-Xylulose 1-phosphate  (cytosol)

17. 4-(4-Deoxy-alpha-D-gluc-4-enuronosyl)-D-galacturonate lyase (rxn03042), EC 4.2.2.6
   4-(4-Deoxy-alpha-D-gluc-4-enuronosyl)-D-galacturonate → 2 5-Dehydro-4-deoxy-D-glucuronate  (cytosol)

18. 5-Dehydro-4-deoxy-D-glucuronate ketol-isomerase (rxn03043), EC 5.3.1.17
   5-Dehydro-4-deoxy-D-glucuronate ⇌ 2,5-Diketo-3-deoxy-D-gluconate  (cytosol)

19. 2-Dehydro-3-deoxy-D-gluconate:NAD+ 5-oxidoreductase (rxn01124), EC 1.1.1.125, 1.1.1.127
   NADH + H+ + 2,5-Diketo-3-deoxy-D-gluconate → NAD + 2-keto-3-deoxygluconate  (cytosol)

20. D-mannonate hydro-lyase (rxn03885), EC 4.2.1.8
   D-Mannonate → H2O + 2-keto-3-deoxygluconate  (cytosol)

21. beta-D-Glucuronoside glucuronosohydrolase (rxn06005), EC 3.2.1.31
   H2O + Glucuronide → Alcohol + Glucuronate  (cytosol)